# Cardiolipin Biosynthesis CL(14:0/20:0/20:0/20:0) (SMP0096922, PW097945)

Organism: Drosophila melanogaster
Category: Metabolic

## Steps
1. NADH + Dihydroxyacetone phosphate + Hydrogen Ion => NAD + Glycerol 3-phosphate; catalysed by Glycerol-3-phosphate dehydrogenase [NAD(+)], cytoplasmic (Gpdh)
2. Tetradecanoyl-CoA + Glycerol 3-phosphate => Coenzyme A + LPA(14:0/0:0); catalysed by BcDNA.GH07066 (mino)
3. Eicosanoyl-CoA + LPA(14:0/0:0) => PA(14:0/20:0) + Coenzyme A; catalysed by 1-acyl-sn-glycerol-3-phosphate acyltransferase (Agpat1)
4. Transport: PA(14:0/20:0) [Mitochondrial Outer Membrane] => PA(14:0/20:0) [Mitochondrial Inner Membrane]
5. PA(14:0/20:0) + Cytidine triphosphate => CDP-DG(14:0/20:0) + Pyrophosphate; catalysed by Phosphatidate cytidylyltransferase (CdsA-RA); EC 2.7.7.41
6. CDP-DG(14:0/20:0) + Glycerol 3-phosphate => Cytidine monophosphate + PGP(14:0/20:0); catalysed by CDP-diacylglycerol--glycerol-3-phosphate 3-phosphatidyltransferase (PL D); EC 2.7.8.5
7. Water + PGP(14:0/20:0) => PG(14:0/20:0) + Phosphate; catalysed by Phosphatidylglycerophosphatase and protein-tyrosine phosphatase 1 (PTPMT1)
8. CDP-DG(20:0/20:0) + PG(14:0/20:0) => Cytidine monophosphate + CL(14:0/20:0/20:0/20:0); catalysed by Probable cardiolipin synthase (CMP-forming) (CLS)

## Linked pathways
Glycolysis via Dihydroxyacetone phosphate

## Proteins
Phosphatidate cytidylyltransferase (CdsA-RA, B6IDT4); BcDNA.GH07066 (mino, Q9Y137); 1-acyl-sn-glycerol-3-phosphate acyltransferase (Agpat1, Q9VYJ4); Glycerol-3-phosphate dehydrogenase [NAD(+)], cytoplasmic (Gpdh, Q9VML0); CDP-diacylglycerol--glycerol-3-phosphate 3-phosphatidyltransferase (PL D, Q9VE36); Phosphatidylglycerophosphatase and protein-tyrosine phosphatase 1 (PTPMT1, Q9VCI6); Probable cardiolipin synthase (CMP-forming) (CLS, Q9VBN4)

## Metabolites
CDP-DG(14:0/20:0); CDP-DG(20:0/20:0); CL(14:0/20:0/20:0/20:0); Coenzyme A; Cytidine monophosphate; Cytidine triphosphate; Dihydroxyacetone phosphate; Eicosanoyl-CoA; Glycerol 3-phosphate; Hydrogen Ion; LPA(14:0/0:0); NAD; NADH; PA(14:0/20:0); PG(14:0/20:0); PGP(14:0/20:0); Phosphate; Pyrophosphate; Tetradecanoyl-CoA; Water

## Description
Cardiolipin (CL) is an important component of the inner mitochondrial membrane where it constitutes about 20% of the total lipid composition. It is essential for the optimal function of numerous enzymes that are involved in mitochondrial energy metabolism (Wikipedia). Cardiolipin biosynthesis occurs mainly in the mitochondria, but there also exists an alternative synthesis route for CDP-diacylglycerol that takes place in the endoplasmic reticulum. This second route may supplement this pathway. All membrane-localized enzymes are coloured dark green in the image. First, dihydroxyacetone phosphate (or glycerone phosphate) from glycolysis is used by the cytosolic enzyme glycerol-3-phosphate dehydrogenase [NAD(+)] to synthesize sn-glycerol 3-phosphate. Second, the mitochondrial outer membrane enzyme glycerol-3-phosphate acyltransferase esterifies an acyl-group to the sn-1 position of sn-glycerol 3-phosphate to form 1-acyl-sn-glycerol 3-phosphate (lysophosphatidic acid or LPA). Third, the enzyme 1-acyl-sn-glycerol-3-phosphate acyltransferase converts LPA into phosphatidic acid (PA or 1,2-diacyl-sn-glycerol 3-phosphate) by esterifying an acyl-group to the sn-2 position of the glycerol backbone. PA is then transferred to the inner mitochondrial membrane to continue cardiolipin synthesis. Fourth, magnesium-dependent phosphatidate cytidylyltransferase catalyzes the conversion of PA into CDP-diacylglycerol. Fifth, CDP-diacylglycerol--glycerol-3-phosphate 3-phosphatidyltransferase synthesizes phosphatidylglycerophosphate (PGP). Sixth, phosphatidylglycerophosphatase and protein-tyrosine phosphatase dephosphorylates PGP to form phosphatidylglycerol (PG). Last, cardiolipin synthase catalyzes the synthesis of cardiolipin by transferring a phosphatidyl group from a second CDP-diacylglycerol to PG. It requires a divalent metal cation cofactor.

## References
PMID 21676256, PMID 22409430